NAD phosphorylation and dephosphorylation in an organism or community that the file does not name
Subsystem of P_copri_DSM18205 (cumbof/muODE), a genome-scale metabolic model of an organism or community that the file does not name. It holds 11 reactions and 2 genes.

reaction | equation | compartment | EC | gene rule | PMID
ATP:NAD+ 2'-phosphotransferase | ATP + NAD -> H+ + ADP + NADP | cytosol | 2.7.1.23 | NZ_GG662007_1_113 | -
Glycerone phosphate phosphohydrolase (alkaline optimum) | H2O + Glycerone-phosphate -> Phosphate + Glycerone | cytosol | 3.1.3.1 | - | -
thiamin monophosphate phosphohydrolase | H2O + Thiamine phosphate -> Phosphate + Thiamin | cytosol | 3.1.3.100 | NZ_GG662010_1_221 | -
4-Nitrophenyl phosphate phosphohydrolase | H2O + 4-Nitrophenyl phosphate -> Phosphate + PNP | cytosol | 3.1.3.1 | - | -
2-Amino-4-hydroxy-6-(erythro-1,2,3-trihydroxypropyl) dihydropteridine triphosphate phosphohydrolase (alkaline optimum) | 3 H2O + 7,8-Dihydroneopterin 3'-triphosphate -> 3 Phosphate + 2 H+ + Dihydroneopterin | cytosol | 3.1.3.1 | - | -
NAD kinase (GTP) | NAD + GTP -> H+ + NADP + GDP | cytosol | 2.7.1.23 | NZ_GG662007_1_113 | -
NAD kinase (dATP) | NAD + dATP -> H+ + NADP + dADP | cytosol | 2.7.1.23 | NZ_GG662007_1_113 | -
NAD kinase (dGTP) | NAD + dGTP -> H+ + NADP + dGDP | cytosol | 2.7.1.23 | NZ_GG662007_1_113 | -
NAD kinase (dCTP) | NAD + dCTP -> H+ + NADP + dCDP | cytosol | 2.7.1.23 | NZ_GG662007_1_113 | -
NAD kinase (dTTP) | NAD + TTP -> H+ + NADP + dTDP | cytosol | 2.7.1.23 | NZ_GG662007_1_113 | -
alkaline phosphatase | H2O + ethylphosphate -> Phosphate + Ethanol | cytosol | 3.1.3.1 | - | -